One subsystem of AGORA2 Bacillus cereus HuA2 9, a genome-scale metabolic model of Bacillus cereus HuA2 9, version 2.01: 17 reactions and 25 genes.

1. L-arabinitol:NADP oxidoreductase, EC 1.1.1.21
   L-arabinitol + NADP+ <-> L-arabinose + H+ + NADPH  (cytosol)
   Genes: IG9_RS23735 or IG9_RS08495

2. L-arabinose isomerase, EC 5.3.1.4
   L-arabinose <-> L-Ribulose  (cytosol)
   Genes: IG9_RS02255

3. 2-dehydro-3-deoxygluconokinase, EC 2.7.1.178, 2.7.1.45
   2-Dehydro-3-deoxy-D-gluconate + ATP -> 2-Dehydro-3-deoxy-D-gluconate 6-phosphate + ADP + H+  (cytosol)
   Genes: IG9_RS20795

4. D ribose aldose ketose isomerase
   D-ribose <-> D-ribulose  (cytosol)
   Genes: IG9_RS18515

5. GDP-L-gulose-epimerase
   GDP-L-gulose <-> GDP-L-galactose  (cytosol)
   Genes: IG9_RS28085

6. GDP-L-galactose phosphorylase
   phosphate + GDP-L-galactose <-> D-galactopyranose 1-phosphate + GDP + H+  (cytosol)
   Genes: WP_016092965.1

7. L-Galactono-1,4-lactone:oxygen 3-oxidoreductase
   L-Galactono-1,4-lactone + O2 <-> L-ascorbate + Hydrogen peroxide + H+  (cytosol)
   Genes: WP_002134840.1 or WP_016092620.1

8. D-Galactono-1,4-lactone hydroxyacylhydrolase
   gamma-D-Galactonolactone + H2O <-> D-Galactonate + H+  (cytosol)
   Genes: WP_002138884.1

9. ATP:D-galacturonate 1-phosphotransferase
   ATP + D-Galacturonate <-> ADP + D-Galacturonate 1-phosphate  (cytosol)
   Genes: IG9_RS19665 or WP_002137000.1 or IG9_RS02620 or WP_002015274.1 or WP_002137059.1 or IG9_RS02385

10. glucuronate isomerase (D-glucuronate), EC 5.3.1.12
   D-glucuronate <-> D-Fructuronate  (cytosol)
   Genes: WP_016092998.1

11. glucuronate isomerase (D-galacturonate), EC 5.3.1.12
   D-Galacturonate <-> D-Tagaturonate  (cytosol)
   Genes: WP_016092998.1

12. ATP:D-ribulose-5-phosphate 1-phosphotransferase, EC 2.7.1.19
   ATP + D-ribulose 5-phosphate(2-) <-> ADP + H+ + D-Ribulose 1,5-bisphosphate  (cytosol)
   Genes: WP_002202909.1

13. L-ribulose-5-phosphate 3-epimerase, EC 5.1.3.22, 5.-.-.-
   L-Ribulose 5-phosphate <-> L-Xylulose 5-phosphate  (cytosol)
   Genes: 1053204.3.1511_38.peg

14. UDP-N-acetyl-D-glucosaminuronate 4-epimerase
   UDP-N-acetyl-D-glucosaminouronate <-> UDP-N-acetyl-D-galactosaminuronic acid  (cytosol)
   Genes: IG9_RS28085

15. UDPglucoseNAD+ oxidoreductase, EC 1.1.1.22
   H2O + 2 NAD+ + UDPglucose <-> 3 H+ + 2 NADH + UDP-D-glucuronate  (cytosol)
   Genes: IG9_RS28090 or IG9_RS24345 or IG9_RS22065

16. UDPglucuronate 4-epimerase
   UDP-D-glucuronate <-> UDPgalacturonate  (cytosol)
   Genes: WP_016092817.1

17. xylose isomerase, EC 5.3.1.5
   aldehydo-D-xylose <-> D-xylulose  (cytosol)
   Genes: WP_002015845.1 or IG9_RS22935

Subsystem: Pentose and glucuronate interconversions